Path2Models BMID000000141748: Sesquiterpenoid and triterpenoid biosynthesis
Organism: Microbacterium testaceum (strain StLB037)
2 reactions and 1 gene.
The model assigns no subsystems; reactions are grouped by the KEGG pathway of their KEGG reaction, so a group may be only a fragment of its pathway. Arrows are two-way because the pipeline did not curate directions.

reaction | equation | compartment | EC | gene rule | PMID
MNXR59177_i: farnesyl-diphosphate:farnesyl-diphosphate farnesyltransferase | 2 Farnesyl diphosphate <=> diphosphate(3-) + presqualene diphosphate | intracellular | 2.5.1.-, 2.5.1.103, 2.5.1.21, 2.5.1.96 | MetaCyc_GJFH_4703_MONOMER | -
MNXR8602_i: presqualene-diphosphate diphosphate-lyase (reducing, squalene-forming) | H(+) + presqualene diphosphate + NADPH <=> diphosphate(3-) + squalene + NADP(+) | intracellular | 1.3.1.-, 1.3.1.96, 2.5.1.21 | MetaCyc_GJFH_4703_MONOMER | -